AGORA2 Ruminiclostridium sp KB18: Transport, extracellular
Organism: Ruminiclostridium sp KB18
99 reactions and 50 genes.

1. Acetaldehyde Reversible Transport (ACALDt)
   Acetaldehyde [extracellular space] ⇌ Acetaldehyde [cytosol]

2. N-Acetyl-D-glucosamine transport via PEP:Pyr PTS (ACGApts), EC 2.7.1.69
   N-acetyl-D-glucosamine [extracellular space] + Phosphoenolpyruvate [cytosol] → N-acetyl-D-glucosamine 6-phosphate(2-) [cytosol] + Pyruvate [cytosol]
   Genes: A4V00_RS06940 and unknown genes

3. L-alanyl-L-aspartate transport via ABC system (ALAASPabc)
   L-alanyl-L-aspartate [extracellular space] + ATP [cytosol] + H2O [cytosol] → ADP [cytosol] + L-alanyl-L-aspartate [cytosol] + H+ [cytosol] + phosphate [cytosol]
   Genes: (A4V00_RS12220 or A4V00_RS06145) or A4V00_RS06155 or A4V00_RS06150 or (A4V00_RS06165 or A4V00_RS04630)

4. L-alanyl-L-glutamine transport via ABC system (ALAGLNabc)
   L-alanyl-L-glutamine [extracellular space] + ATP [cytosol] + H2O [cytosol] → ADP [cytosol] + L-alanyl-L-glutamine [cytosol] + H+ [cytosol] + phosphate [cytosol]
   Genes: (A4V00_RS12220 or A4V00_RS06145) or A4V00_RS06155 or A4V00_RS06150 or (A4V00_RS04630 or A4V00_RS06165)

5. L-alanyl-L-glutamate transport via ABC system (ALAGLUabc)
   L-alanyl-L-glutamate [extracellular space] + ATP [cytosol] + H2O [cytosol] → ADP [cytosol] + L-alanyl-L-glutamate [cytosol] + H+ [cytosol] + phosphate [cytosol]
   Genes: (A4V00_RS06145 or A4V00_RS12220) or A4V00_RS06155 or A4V00_RS06150 or (A4V00_RS06165 or A4V00_RS04630)

6. L-alanylglycine transport via ABC system (ALAGLYabc)
   L-alanylglycine [extracellular space] + ATP [cytosol] + H2O [cytosol] → ADP [cytosol] + L-alanylglycine [cytosol] + H+ [cytosol] + phosphate [cytosol]
   Genes: (A4V00_RS12220 or A4V00_RS06145) or A4V00_RS06155 or A4V00_RS06150 or (A4V00_RS06165 or A4V00_RS04630)

7. L-alanyl-L-histidine transport via ABC system (ALAHISabc)
   L-alanyl-L-histidine [extracellular space] + ATP [cytosol] + H2O [cytosol] → ADP [cytosol] + L-alanyl-L-histidine [cytosol] + H+ [cytosol] + phosphate [cytosol]
   Genes: (A4V00_RS12220 or A4V00_RS06145) or A4V00_RS06155 or A4V00_RS06150 or (A4V00_RS06165 or A4V00_RS04630)

8. L-alanyl-L-leucine transport via ABC system (ALALEUabc)
   L-alanyl-L-leucine [extracellular space] + ATP [cytosol] + H2O [cytosol] → ADP [cytosol] + L-alanyl-L-leucine [cytosol] + H+ [cytosol] + phosphate [cytosol]
   Genes: (A4V00_RS12220 or A4V00_RS06145) or A4V00_RS06155 or A4V00_RS06150 or (A4V00_RS04630 or A4V00_RS06165)

9. L-alanyl-L-threonine transport via ABC system (ALATHRabc)
   L-alanyl-L-threonine [extracellular space] + ATP [cytosol] + H2O [cytosol] → ADP [cytosol] + L-alanyl-L-threonine [cytosol] + H+ [cytosol] + phosphate [cytosol]
   Genes: (A4V00_RS12220 or A4V00_RS06145) or A4V00_RS06155 or A4V00_RS06150 or (A4V00_RS04630 or A4V00_RS06165)

10. L-Alanine Reversible Transport via Proton Symport (ALAt2r)
   L-alanine [extracellular space] + H+ [extracellular space] ⇌ L-alanine [cytosol] + H+ [cytosol]

11. arbutin transport via PEP:Pyr PTS (ARBTpts)
   Arbutin [extracellular space] + Phosphoenolpyruvate [cytosol] → Arbutin 6-phosphate [cytosol] + Pyruvate [cytosol]
   Genes: A4V00_RS06940 and unknown genes

12. L-arabinose transport via ABC system (ARBabc), EC 3.6.3.17
   L-arabinose [extracellular space] + ATP [cytosol] + H2O [cytosol] → ADP [cytosol] + L-arabinose [cytosol] + H+ [cytosol] + phosphate [cytosol]
   Genes: (unknown gene and (A4V00_RS18005 or A4V00_RS16735 or A4V00_RS12550 or A4V00_RS12840) and (A4V00_RS00285 or A4V00_RS12555 or A4V00_RS16740)) or A4V00_RS02365

13. L-aspartate reversible transport via proton symport (ASPt2r)
   L-aspartate [extracellular space] + H+ [extracellular space] ⇌ L-aspartate [cytosol] + H+ [cytosol]

14. Biotin transport via ABC system (BTNabc)
   ATP [cytosol] + Biotin [extracellular space] + H2O [cytosol] → ADP [cytosol] + Biotin [cytosol] + H+ [cytosol] + phosphate [cytosol]
   Genes: A4V00_RS01075

15. Calcium transport via proton antiport, irreversible (CAt4i)
   calcium(2+) [extracellular space] + H+ [cytosol] → calcium(2+) [cytosol] + H+ [extracellular space]

16. cadmium transport out via ABC system (CD2abc1), EC 3.6.3.3, 3.6.3.46
   ATP [cytosol] + Cadmium [cytosol] + H2O [cytosol] → ADP [cytosol] + Cadmium [extracellular space] + H+ [cytosol] + phosphate [cytosol]
   Genes: A4V00_RS14485 or A4V00_RS10670

17. L-cysteinylglycine transport via ABC system (CGLYabc)
   ATP [cytosol] + L-cysteinylglycine [extracellular space] + H2O [cytosol] → ADP [cytosol] + L-cysteinylglycine [cytosol] + H+ [cytosol] + phosphate [cytosol]
   Genes: (A4V00_RS12220 or A4V00_RS06145) or A4V00_RS06155 or A4V00_RS06150 or (A4V00_RS06165 or A4V00_RS04630)

18. CO2 Transporter via Diffusion (CO2t)
   CO2 [extracellular space] ⇌ CO2 [cytosol]

19. cobalt transport in/out via permease (no H+) (COBALTt5)
   Co2+ [cytosol] ⇌ Co2+ [extracellular space]

20. chromate transport out via proton antiport (CRO4t3)
   chromate [cytosol] + H+ [extracellular space] ⇌ chromate [extracellular space] + H+ [cytosol]
   Genes: A4V00_RS10440 or A4V00_RS10445

21. M-diaminopimelic acid ABC transport (DAPabc)
   meso-2,6-Diaminoheptanedioate [extracellular space] + ATP [cytosol] + H2O [cytosol] → meso-2,6-Diaminoheptanedioate [cytosol] + ADP [cytosol] + H+ [cytosol] + phosphate [cytosol]

22. Fatty acid (dodecanoate) transport via facilitated irreversible diffusion (DDCAt)
   laurate [extracellular space] ⇌ laurate [cytosol]

23. Deoxyribose transport via ABC system (DRIBabc)
   ATP [cytosol] + 2-deoxy-D-ribose [extracellular space] + H2O [cytosol] → ADP [cytosol] + 2-deoxy-D-ribose [cytosol] + H+ [cytosol] + phosphate [cytosol]
   Genes: unknown gene and A4V00_RS15575 and unknown gene and A4V00_RS15570

24. ethanol reversible transport via proton symport (ETOHt2r)
   Ethanol [extracellular space] + H+ [extracellular space] ⇌ Ethanol [cytosol] + H+ [cytosol]

25. iron (II) transport via ABC system (FE2abc)
   ATP [cytosol] + Fe2+ [extracellular space] + H2O [cytosol] → ADP [cytosol] + Fe2+ [cytosol] + H+ [cytosol] + phosphate [cytosol]
   Genes: A4V00_RS12500 or A4V00_RS04655 or A4V00_RS00870

26. iron (III) transport via ABC system (FE3abc), EC 3.6.3.30
   ATP [cytosol] + Fe3+ [extracellular space] + H2O [cytosol] → ADP [cytosol] + Fe3+ [cytosol] + H+ [cytosol] + phosphate [cytosol]

27. Folate Transport via Proton Symport (FOLt)
   Folate [extracellular space] + H+ [extracellular space] ⇌ Folate [cytosol] + H+ [cytosol]

28. formate transport in via proton symport (FORt2r)
   Formate [extracellular space] + H+ [extracellular space] ⇌ Formate [cytosol] + H+ [cytosol]
   Genes: A4V00_RS04790

29. D-fructose transport via PEP:Pyr PTS (FRUpts)
   D-Fructose [extracellular space] + Phosphoenolpyruvate [cytosol] → D-Fructose 1-phosphate [cytosol] + Pyruvate [cytosol]
   Genes: unknown genes and A4V00_RS06940 and unknown gene

30. Galactitol transport via PEP:Pyr PTS (GALTpts)
   galactitol [extracellular space] + Phosphoenolpyruvate [cytosol] → Galactitol 1-phosphate [cytosol] + Pyruvate [cytosol]
   Genes: A4V00_RS06940 and unknown genes

31. D-galactose transport via ABC system (GALabc), EC 3.6.3.17
   ATP [cytosol] + D-Galactose [extracellular space] + H2O [cytosol] → ADP [cytosol] + D-Galactose [cytosol] + H+ [cytosol] + phosphate [cytosol]

32. D-glucosamine transport via PEP:Pyr PTS (GAMpts)
   D-Glucosamine [extracellular space] + Phosphoenolpyruvate [cytosol] → D-Glucosamine 6-phosphate [cytosol] + Pyruvate [cytosol]
   Genes: A4V00_RS06940 and unknown gene

33. D-glucose transport via ABC system (GLCabc), EC 3.6.3.17
   ATP [cytosol] + D-glucose [extracellular space] + H2O [cytosol] → ADP [cytosol] + D-glucose [cytosol] + H+ [cytosol] + phosphate [cytosol]
   Genes: ((A4V00_RS16735 or A4V00_RS18005 or A4V00_RS12840 or A4V00_RS12550) and unknown gene and (A4V00_RS12555 or A4V00_RS00285 or A4V00_RS16740)) or A4V00_RS02365

34. D-glucose transport via PEP:Pyr PTS (GLCpts)
   D-glucose [extracellular space] + Phosphoenolpyruvate [cytosol] → D-Glucose 6-phosphate [cytosol] + Pyruvate [cytosol]
   Genes: unknown gene and A4V00_RS06940 and unknown genes

35. Glycyl-L-asparagine transport via ABC system (GLYASNabc)
   ATP [cytosol] + Glycyl-L-asparagine [extracellular space] + H2O [cytosol] → ADP [cytosol] + Glycyl-L-asparagine [cytosol] + H+ [cytosol] + phosphate [cytosol]
   Genes: (A4V00_RS12220 or A4V00_RS06145) or A4V00_RS06155 or A4V00_RS06150 or (A4V00_RS04630 or A4V00_RS06165)

36. Glycyl-L-aspartate transport via ABC system (GLYASPabc)
   ATP [cytosol] + Glycyl-L-aspartate [extracellular space] + H2O [cytosol] → ADP [cytosol] + Glycyl-L-aspartate [cytosol] + H+ [cytosol] + phosphate [cytosol]
   Genes: (A4V00_RS06145 or A4V00_RS12220) or A4V00_RS06155 or A4V00_RS06150 or (A4V00_RS06165 or A4V00_RS04630)

37. Gly-Cys ABC transporter (GLYCYSabc)
   ATP [cytosol] + Gly-Cys [extracellular space] + H2O [cytosol] → ADP [cytosol] + Gly-Cys [cytosol] + H+ [cytosol] + phosphate [cytosol]
   Genes: (A4V00_RS12220 or A4V00_RS06145) or A4V00_RS06155 or A4V00_RS06150 or (A4V00_RS06165 or A4V00_RS04630)

38. Glycyl-L-glutamine transport via ABC system (GLYGLNabc)
   ATP [cytosol] + Glycyl-L-glutamine [extracellular space] + H2O [cytosol] → ADP [cytosol] + Glycyl-L-glutamine [cytosol] + H+ [cytosol] + phosphate [cytosol]
   Genes: (A4V00_RS06145 or A4V00_RS12220) or A4V00_RS06155 or A4V00_RS06150 or (A4V00_RS04630 or A4V00_RS06165)

39. Glycyl-L-glutamate transport via ABC system (GLYGLUabc)
   ATP [cytosol] + Glycyl-L-glutamate [extracellular space] + H2O [cytosol] → ADP [cytosol] + Glycyl-L-glutamate [cytosol] + H+ [cytosol] + phosphate [cytosol]
   Genes: (A4V00_RS06145 or A4V00_RS12220) or A4V00_RS06155 or A4V00_RS06150 or (A4V00_RS04630 or A4V00_RS06165)

40. Transport of Glycylleucine by the Apical Pept1 Amino Acid Transporters (GLYLEUPEPT1tc)
   Glycylleucine [extracellular space] + H+ [extracellular space] → Glycylleucine [cytosol] + H+ [cytosol]
   Genes: (A4V00_RS12220 or A4V00_RS06145) or A4V00_RS06155 or A4V00_RS06150 or (A4V00_RS06165 or A4V00_RS04630)

41. Glycyl-L-methionine transport via ABC system (GLYMETabc)
   ATP [cytosol] + Glycyl-L-methionine [extracellular space] + H2O [cytosol] → ADP [cytosol] + Glycyl-L-methionine [cytosol] + H+ [cytosol] + phosphate [cytosol]
   Genes: (A4V00_RS12220 or A4V00_RS06145) or A4V00_RS06155 or A4V00_RS06150 or (A4V00_RS04630 or A4V00_RS06165)

42. Glycyl-L-phenylalanine transport via ABC system (GLYPHEabc)
   ATP [cytosol] + Glycylphenylalanine [extracellular space] + H2O [cytosol] → ADP [cytosol] + Glycylphenylalanine [cytosol] + H+ [cytosol] + phosphate [cytosol]
   Genes: (A4V00_RS12220 or A4V00_RS06145) or A4V00_RS06155 or A4V00_RS06150 or (A4V00_RS06165 or A4V00_RS04630)

43. Glycyl-L-proline transport via ABC system (GLYPROabc)
   ATP [cytosol] + Glycylproline [extracellular space] + H2O [cytosol] → ADP [cytosol] + Glycylproline [cytosol] + H+ [cytosol] + phosphate [cytosol]
   Genes: (A4V00_RS06145 or A4V00_RS12220) or A4V00_RS06155 or A4V00_RS06150 or (A4V00_RS06165 or A4V00_RS04630)

44. Glycyl-L-tyrosine transport via ABC system (GLYTYRabc)
   ATP [cytosol] + Glycyl-L-tyrosine [extracellular space] + H2O [cytosol] → ADP [cytosol] + Glycyl-L-tyrosine [cytosol] + H+ [cytosol] + phosphate [cytosol]
   Genes: (A4V00_RS06145 or A4V00_RS12220) or A4V00_RS06155 or A4V00_RS06150 or (A4V00_RS06165 or A4V00_RS04630)

45. H2O Transport via Diffusion (H2Ot)
   H2O [extracellular space] ⇌ H2O [cytosol]

46. Heme transport via ABC system (HEMEti), EC 3.6.3.41
   ATP [cytosol] + H2O [cytosol] + Protoheme [extracellular space] → ADP [cytosol] + H+ [cytosol] + Protoheme [cytosol] + phosphate [cytosol]

47. Mercury (Hg+2) ABC transporter (HG2abc)
   ATP [cytosol] + H2O [cytosol] + Hg2+ [cytosol] → ADP [cytosol] + H+ [cytosol] + Hg2+ [extracellular space] + phosphate [cytosol]
   Genes: A4V00_RS10670 or A4V00_RS14485

48. L-histidine reversible transport via proton symport (HISt2r)
   H+ [extracellular space] + L-histidine [extracellular space] ⇌ H+ [cytosol] + L-histidine [cytosol]

49. Hypoxanthine Transport (HYXNt)
   Hypoxanthine [extracellular space] ⇌ Hypoxanthine [cytosol]
   Genes: A4V00_RS10795

50. L-isoleucine transport via ABC system (ILEabc)
   ATP [cytosol] + H2O [cytosol] + L-isoleucine [extracellular space] → ADP [cytosol] + H+ [cytosol] + L-isoleucine [cytosol] + phosphate [cytosol]
   Genes: A4V00_RS05500

51. L-leucine transport via ABC system (LEUabc)
   ATP [cytosol] + H2O [cytosol] + L-leucine [extracellular space] → ADP [cytosol] + H+ [cytosol] + L-leucine [cytosol] + phosphate [cytosol]
   Genes: A4V00_RS05500

52. maltohexaose transport via ABC system (MALTHXabc)
   ATP [cytosol] + H2O [cytosol] + Maltohexaose [extracellular space] → ADP [cytosol] + H+ [cytosol] + Maltohexaose [cytosol] + phosphate [cytosol]
   Genes: A4V00_RS14345

53. Maltotriose transport via ABC system (MALTTRabc), EC 3.6.3
   ATP [cytosol] + H2O [cytosol] + maltotriose [extracellular space] → ADP [cytosol] + H+ [cytosol] + maltotriose [cytosol] + phosphate [cytosol]
   Genes: unknown genes and A4V00_RS14345

54. maltose transport via ABC system (MALTabc), EC 3.6.3.19
   ATP [cytosol] + H2O [cytosol] + Maltose [extracellular space] → ADP [cytosol] + H+ [cytosol] + Maltose [cytosol] + phosphate [cytosol]
   Genes: (unknown gene and (A4V00_RS16735 or A4V00_RS18005 or A4V00_RS12840 or A4V00_RS12550) and (A4V00_RS16740 or A4V00_RS12555 or A4V00_RS00285)) or A4V00_RS02365 or (unknown gene and A4V00_RS14345 and unknown gene)

55. maltose transport via PEP:Pyr PTS (MALTpts)
   Maltose [extracellular space] + Phosphoenolpyruvate [cytosol] → Maltose 6-phosphate [cytosol] + Pyruvate [cytosol]
   Genes: unknown gene and A4V00_RS06940 and unknown genes

56. D-mannose transport via PEP:Pyr PTS (MANpts)
   D-Mannose [extracellular space] + Phosphoenolpyruvate [cytosol] → D-Mannose 6-phosphate [cytosol] + Pyruvate [cytosol]
   Genes: A4V00_RS06940 and unknown genes

57. L-methionyl-L-alanine transport via ABC system (METALAabc)
   ATP [cytosol] + H2O [cytosol] + L-methionyl-L-alanine [extracellular space] → ADP [cytosol] + H+ [cytosol] + L-methionyl-L-alanine [cytosol] + phosphate [cytosol]
   Genes: (A4V00_RS06145 or A4V00_RS12220) or A4V00_RS06155 or A4V00_RS06150 or (A4V00_RS06165 or A4V00_RS04630)

58. magnesium transport via ABC system (MG2abc), EC 3.6.3.2
   ATP [cytosol] + H2O [cytosol] + magnesium [extracellular space] → ADP [cytosol] + H+ [cytosol] + magnesium [cytosol] + phosphate [cytosol]

59. Menaquinone secretion (menaquinone 7) (MK7te)
   Menaquinone 7 [extracellular space] → Menaquinone 7 [cytosol]

60. mannitol transport via PEP:Pyr PTS (MNLpts)
   D-Mannitol [extracellular space] + Phosphoenolpyruvate [cytosol] → D-Mannitol 1-phosphate [cytosol] + Pyruvate [cytosol]
   Genes: A4V00_RS06940 and unknown genes

61. manganese transport in via proton symport (MNt2)
   H+ [extracellular space] + Mn2+ [extracellular space] → H+ [cytosol] + Mn2+ [cytosol]

62. Uptake of Nicotinic Acid (NACUP)
   Nicotinate [extracellular space] → Nicotinate [cytosol]

63. Sodium Proton Antiporter (H:Na Is 1:1) (NAt3_1)
   H+ [extracellular space] + Sodium [cytosol] ⇌ H+ [cytosol] + Sodium [extracellular space]
   Genes: (A4V00_RS00765 or A4V00_RS10345) or (A4V00_RS04100 and (A4V00_RS10345 or A4V00_RS00765))

64. Transport of Ammonium ion (NH4tb), EC 3.2.1.18
   Ammonium [extracellular space] ⇌ Ammonium [cytosol]

65. O2 transport in via diffusion (O2t5i)
   O2 [extracellular space] → O2 [cytosol]

66. Octadecanoate transport via proton symport (OCDCAt2)
   H+ [extracellular space] + octadecanoate (n-C18:0) [extracellular space] → H+ [cytosol] + octadecanoate (n-C18:0) [cytosol]

67. Lead (Pb+2) ABC transporter (PBt)
   ATP [cytosol] + H2O [cytosol] + Lead [cytosol] → ADP [cytosol] + H+ [cytosol] + Lead [extracellular space] + phosphate [cytosol]
   Genes: A4V00_RS10670 or A4V00_RS14485

68. L-phenylalanine reversible transport via proton symport (PHEt2r)
   H+ [extracellular space] + L-phenylalanine [extracellular space] ⇌ H+ [cytosol] + L-phenylalanine [cytosol]

69. phosphate transport via ABC system (PIabc), EC 3.6.3.27
   ATP [cytosol] + H2O [cytosol] + phosphate [extracellular space] → ADP [cytosol] + H+ [cytosol] + 2 phosphate [cytosol]
   Genes: A4V00_RS16230 and A4V00_RS16220 and A4V00_RS16225 and A4V00_RS16215

70. PIt7ir
   3 Sodium [extracellular space] + phosphate [extracellular space] → 3 Sodium [cytosol] + phosphate [cytosol]
   Genes: A4V00_RS13005

71. Pantothenate sodium symporter (PNTOt4)
   Sodium [extracellular space] + (R)-Pantothenate [extracellular space] → Sodium [cytosol] + (R)-Pantothenate [cytosol]

72. proline transporter (PROt4r)
   Sodium [extracellular space] + L-proline [extracellular space] ⇌ Sodium [cytosol] + L-proline [cytosol]
   Genes: A4V00_RS07515

73. Putrescine-ABC transport (PTRCabc), EC 3.6.3.31
   ATP [cytosol] + H2O [cytosol] + Putrescine [extracellular space] → ADP [cytosol] + H+ [cytosol] + phosphate [cytosol] + Putrescine [cytosol]
   Genes: A4V00_RS14440 and unknown gene and A4V00_RS14435 and A4V00_RS14445 and unknown gene and A4V00_RS14430 and unknown gene

74. riboflavin transport in via proton symport reversible (RIBFLVt2r)
   H+ [extracellular space] + Riboflavin [extracellular space] ⇌ H+ [cytosol] + Riboflavin [cytosol]
   Genes: A4V00_RS15395

75. salicin transport via PEP:Pyr PTS (SALCpts)
   Phosphoenolpyruvate [cytosol] + Salicin [extracellular space] → Pyruvate [cytosol] + Salicin 6-phosphate [cytosol]
   Genes: unknown gene and A4V00_RS06940 and unknown genes

76. D sorbitol transport via PEPPyr PTS (SBTpts)
   Phosphoenolpyruvate [cytosol] + D-glucitol [extracellular space] → Pyruvate [cytosol] + D-Sorbitol 6-phosphate [cytosol]
   Genes: unknown genes and A4V00_RS06940

77. Siroheme transport via ABC system (SHEMEabc)
   ATP [cytosol] + H2O [cytosol] + Siroheme [extracellular space] → ADP [cytosol] + H+ [cytosol] + phosphate [cytosol] + Siroheme [cytosol]

78. sulfate transport in via proton symport (SO4t2)
   H+ [extracellular space] + sulfate [extracellular space] ⇌ H+ [cytosol] + sulfate [cytosol]

79. spermidine transport via ABC system (SPMDabc), EC 3.6.3.31
   ATP [cytosol] + H2O [cytosol] + Spermidine [extracellular space] → ADP [cytosol] + H+ [cytosol] + phosphate [cytosol] + Spermidine [cytosol]
   Genes: A4V00_RS14440 and unknown gene and A4V00_RS14445 and A4V00_RS14435 and unknown genes and A4V00_RS14430

80. stachyose transport via ABC system (import) (STYSabc)
   ATP [cytosol] + H2O [cytosol] + Stachyose [extracellular space] → ADP [cytosol] + H+ [cytosol] + phosphate [cytosol] + Stachyose [cytosol]

81. Succinate transport via diffusion (SUCCt)
   Succinate [cytosol] ⇌ Succinate [extracellular space]

82. sucrose transport via PEP:Pyr PTS (SUCpts), EC 2.7.1.69
   Phosphoenolpyruvate [cytosol] + Sucrose [extracellular space] → Pyruvate [cytosol] + Sucrose 6-phosphate [cytosol]
   Genes: A4V00_RS06940 and unknown genes

83. Thymidine Transport in via Proton Symport Reversible (THMDt2r)
   H+ [extracellular space] + Thymidine [extracellular space] ⇌ H+ [cytosol] + Thymidine [cytosol]

84. Thiamine Transport in via Proton Antiport (THMt3)
   H+ [cytosol] + Thiamin [extracellular space] ⇌ H+ [extracellular space] + Thiamin [cytosol]

85. trehalose transport via PEP:Pyr PTS (TREpts), EC 2.7.1.69
   Phosphoenolpyruvate [cytosol] + Trehalose [extracellular space] → Pyruvate [cytosol] + alpha,alpha-Trehalose 6-phosphate [cytosol]
   Genes: unknown gene and A4V00_RS06940 and unknown genes

86. L-tryptophan reversible transport via proton symport (TRPt2r)
   H+ [extracellular space] + L-tryptophan [extracellular space] ⇌ H+ [cytosol] + L-tryptophan [cytosol]

87. Tetradecanoate transport via proton symport (TTDCAt2)
   H+ [extracellular space] + tetradecanoate (n-C14:0) [extracellular space] → H+ [cytosol] + tetradecanoate (n-C14:0) [cytosol]

88. L-tyrosine reversible transport via proton symport (TYRt2r)
   H+ [extracellular space] + L-tyrosine [extracellular space] ⇌ H+ [cytosol] + L-tyrosine [cytosol]

89. uracil transport in via proton symport reversible (URAt2r)
   H+ [extracellular space] + uracil [extracellular space] ⇌ H+ [cytosol] + uracil [cytosol]
   Genes: A4V00_RS13680

90. L-valine transport via ABC system (VALabc)
   ATP [cytosol] + H2O [cytosol] + L-valine [extracellular space] → ADP [cytosol] + H+ [cytosol] + phosphate [cytosol] + L-valine [cytosol]
   Genes: A4V00_RS05500

91. zinc transport via ABC system (ZNabc), EC 3.6.3.5
   ATP [cytosol] + H2O [cytosol] + Zinc [extracellular space] → ADP [cytosol] + H+ [cytosol] + phosphate [cytosol] + Zinc [cytosol]
   Genes: unknown genes and A4V00_RS14990

92. Y+Lat2 Utilized Transport (r1667)
   L-arginine [extracellular space] + Ornithine [cytosol] ⇌ L-arginine [cytosol] + Ornithine [extracellular space]
   Genes: A4V00_RS15385

93. Major Facilitator(MFS) TCDB:2.A.1.14.6 (r2137)
   Chloride [extracellular space] ⇌ Chloride [cytosol]

94. Copper transport via ABC system (Cuabc), EC 3.6.3.4
   ATP [cytosol] + Cu2+ [extracellular space] + H2O [cytosol] → ADP [cytosol] + Cu2+ [cytosol] + H+ [cytosol] + phosphate [cytosol]
   Genes: A4V00_RS14485 or A4V00_RS10670

95. Copper export via ATPase (Cut1), EC 3.6.3, 3.6.3.4
   ATP [cytosol] + Cu2+ [cytosol] + H2O [cytosol] → ADP [cytosol] + Cu2+ [extracellular space] + H+ [cytosol] + phosphate [cytosol]
   Genes: A4V00_RS14485 or A4V00_RS10670

96. potassium transport via uniport reversible (facilitated diffusion) (Kt1r)
   potassium [extracellular space] ⇌ potassium [cytosol]

97. potassium proton antiporter irreversible (Kt3)
   H+ [extracellular space] + potassium [cytosol] → H+ [cytosol] + potassium [extracellular space]
   Genes: A4V00_RS09890 or A4V00_RS04640 or (A4V00_RS12405 or A4V00_RS04645)

98. D-ribose transport out via ABC system (RIBABCte)
   ATP [cytosol] + H2O [cytosol] + D-ribose [cytosol] → ADP [cytosol] + H+ [cytosol] + phosphate [cytosol] + D-ribose [extracellular space]
   Genes: unknown gene and A4V00_RS15575 and unknown gene and A4V00_RS15570

99. D-ribose transport via ABC system (RIBabc), EC 3.6.3.17
   ATP [cytosol] + H2O [cytosol] + D-ribose [extracellular space] → ADP [cytosol] + H+ [cytosol] + phosphate [cytosol] + D-ribose [cytosol]
   Genes: unknown gene and A4V00_RS15570 and unknown gene and A4V00_RS15575

Genes: A4V00_RS06940, A4V00_RS12220, A4V00_RS06145, A4V00_RS06155, A4V00_RS06150, A4V00_RS06165, A4V00_RS04630, A4V00_RS18005, A4V00_RS16735, A4V00_RS12550, A4V00_RS12840, A4V00_RS00285, A4V00_RS12555, A4V00_RS16740, A4V00_RS02365, A4V00_RS01075, A4V00_RS14485, A4V00_RS10670, A4V00_RS10440, A4V00_RS10445, A4V00_RS15575, A4V00_RS15570, A4V00_RS12500, A4V00_RS04655, A4V00_RS00870, A4V00_RS04790, A4V00_RS10795, A4V00_RS05500, A4V00_RS09890, A4V00_RS04640, A4V00_RS12405, A4V00_RS04645, A4V00_RS14345, A4V00_RS00765, A4V00_RS10345, A4V00_RS04100, A4V00_RS16230, A4V00_RS16220, A4V00_RS16225, A4V00_RS16215, A4V00_RS13005, A4V00_RS07515, A4V00_RS14440, A4V00_RS14435, A4V00_RS14445, A4V00_RS14430, A4V00_RS15395, A4V00_RS13680, A4V00_RS14990, A4V00_RS15385